One subsystem of GCA_051201525.1 (dienerlab/2026_strain_course), a genome-scale metabolic model of an organism or community that the file does not name: 14 reactions and 1 gene.

reaction | equation | compartment | EC | gene rule | PMID
citrate hydroxymutase | Citrate <=> Isocitrate | cytosol | 4.2.1.3 | CP170812_1_2654 | -
isocitrate hydro-lyase (cis-aconitate-forming) | Isocitrate <=> H2O + cis-Aconitate | cytosol | 4.2.1.3 | CP170812_1_2654 | -
citrate hydro-lyase (cis-aconitate-forming) | Citrate <=> H2O + cis-Aconitate | cytosol | 4.2.1.3 | CP170812_1_2654 | -
isocitrate hydro-lyase (cis-aconitate-forming) | D-threo-Isocitric acid <=> H2O + cis-Aconitate | cytosol | 4.2.1.3 | CP170812_1_2654 | -
isocitrate hydro-lyase (cis-aconitate-forming) | D-erythro-Isocitric acid <=> H2O + cis-Aconitate | cytosol | 4.2.1.3 | CP170812_1_2654 | -
citrate hydroxymutase | Citrate <=> D-threo-Isocitric acid | cytosol | 4.2.1.3 | CP170812_1_2654 | -
citrate hydroxymutase | Citrate <=> D-erythro-Isocitric acid | cytosol | 4.2.1.3 | CP170812_1_2654 | -
fumarate reductase | Fumarate + Menaquinol 8 => Succinate + Menaquinone 8 | cytosol | 1.3.5.1 | - | -
fumarate reductase complex (i.e. FRD, involved in anaerobic respiration, repressed in aerobic respiration) | Succinate + Ubiquinone-8 => Fumarate + Ubiquinol-8 | cytosol | 1.3.5.1 | - | -
fumarate reductase | Fumarate + 2-Demethylmenaquinol 8 => Succinate + 2-Demethylmenaquinone 8 | cytosol | 1.3.5.1 | - | -
Succinic dehydrogenase | Succinate + Ubiquinone-6 => Fumarate + Ubiquinol-6 | cytosol | 1.3.5.1 | - | -
fumarate reductase | Fumarate + Menaquinol6 => Succinate + Menaquinone6 | cytosol | 1.3.5.1 | - | -
succinate dehydrogenase (menaquinol 7:0 proton) | Fumarate [cytosol] + mql7 [extracellular space] <=> Succinate [cytosol] + Menaquinone 7 [extracellular space] | several | 1.3.5.1 | - | -
succinate dehydrogenase (methylmenaquinol 7: 0proton) | Fumarate [cytosol] + methymenaquinol 7 [extracellular space] => Succinate [cytosol] + methylmenaquinone 7 [extracellular space] | several | 1.3.5.1 | - | -

Subsystem: TCA cycle I (prokaryotic)